AGORA2 Bacillus cereus 95: Glutathione metabolism
Organism: Bacillus cereus 95
9 reactions and 13 genes.

- L-cysteinylglycine + H2O => L-cysteine + Glycine in the cytosol. Alanyl Aminopeptidase (Cys-Gly) (EC 3.4.11.1, 3.4.11.2, 3.4.11.23, 3.4.13.-, 3.4.13.18), encoded by (BCERE0016_RS00455 or BCERE0016_RS26480 or BCERE0016_RS07985 or WP_000628440.1) or BCERE0016_RS24405 or BCERE0016_RS20080 or BCERE0016_RS12375.
- ATP + L-cysteine + L-glutamate => ADP + gamma-L-Glutamyl-L-cysteine + H+ + phosphate in the cytosol. Gamma-Glutamylcysteine Synthetase (EC 6.3.2.2), no gene assigned.
- ATP + gamma-L-Glutamyl-L-cysteine + Glycine => ADP + Reduced glutathione + H+ + phosphate in the cytosol. Glutathione Synthetase (EC 6.3.2.3), no gene assigned.
- CoA + Reduced glutathione + NADP+ <=> CoA-glutathione + NADPH in the cytosol. glutathione:NADP+ oxidoreductase (CoA-acylating), encoded by BCERE0016_RS04185.
- 15(S)-HPETE(1-) + 2 Reduced glutathione <=> Oxidized glutathione + H2O + (15S)-15-Hydroxy-5,8,11-cis-13-trans-eicosatetraenoate in the cytosol. Glutathione: 15-HPETE oxidoreductase, encoded by WP_000219438.1.
- 2 Reduced glutathione + Hydrogen peroxide => Oxidized glutathione + 2 H2O in the cytosol. Glutathione Peroxidase (EC 1.11.1.9), encoded by WP_000219438.1 or WP_000219438.1.
- 5-oxoprolinate + ATP + 2 H2O => ADP + L-glutamate + H+ + phosphate in the cytosol. 5-Oxoproline Amidohydrolase (ATP-Hydrolysing) (Ir) (EC 3.5.2.9), encoded by BCERE0016_RS26580 or WP_001209825.1.
- L-cysteinylglycine + L-glutamate => Reduced glutathione + H2O in the cytosol. Gamma-glutamyltransferase (EC 2.3.2.2), no gene assigned.
- N1,N8-Bis(glutathionyl)spermidine + Hydroperoxide <=> H2O + ROH + Trypanothione disulfide in the cytosol. trypanothione:hydroperoxide oxidoreductase, encoded by WP_000259041.1 or WP_000924422.1.